A KEGG organism pathway
Organism: Paramisgurnus dabryanus (large-scale loach) (Eukaryotes > Animals > Fishes > Cypriniformes) (part 11 of 13)
Derived from the reference map by orthology, which does not show that the pathway is active here.

Further reactions:
* Calcitriol <=> Calcitetrol. Calcitriol + 2 Reduced adrenal ferredoxin + 2 H+ + Oxygen <=> Calcitetrol + 2 Oxidized adrenal ferredoxin + H2O (R09515, EC 1.14.15.16). Catalysed by vitamin D3 24-hydroxylase: cyp24a1.
* 1-Acylglycerol <=> 1-Acyl-sn-glycerol 3-phosphate. ATP + 1-Acylglycerol <=> ADP + 1-Acyl-sn-glycerol 3-phosphate (R02757, EC 2.7.1.94). Catalysed by acylglycerol kinase: agk (135773568).
* 1-Acylglycerol <=> 1,2-Diacyl-sn-glycerol. Acyl-CoA + 1-Acylglycerol <=> CoA + 1,2-Diacyl-sn-glycerol (R03755, EC 2.3.1.22). Catalysed by 2-acylglycerol O-acyltransferase 2: mogat2 (135741067), mogat3a (135765041).
* 1-Acylglycerol <=> 1,2-Diacyl-sn-glycerol. 2,3-Dehydroacyl-CoA + 1-Acylglycerol <=> CoA + 1,2-Diacyl-sn-glycerol (R03756, EC 2.3.1.22). Catalysed by 2-acylglycerol O-acyltransferase 2: mogat2, mogat3a.
* Lactosylceramide <=> Globotriaosylceramide. H2O + Globotriaosylceramide <=> D-Galactose + Lactosylceramide (R05961, EC 3.2.1.22). Catalysed by alpha-galactosidase: gla.
* Globotriaosylceramide <=> Globoside. H2O + Globoside <=> N-Acetyl-D-galactosamine + Globotriaosylceramide (R05963, EC 3.2.1.52). Catalysed by hexosaminidase: hexb, hexa.
* Galactosylgloboside <=> Monosialylgalactosylgloboside. CMP-N-acetylneuraminate + Galactosylgloboside <=> CMP + Monosialylgalactosylgloboside (R05967, EC 2.4.3.2). Catalysed by beta-galactoside alpha-2,3-sialyltransferase (sialyltransferase 4B): st3gal2.
* Monosialylgalactosylgloboside <=> V3(NeuAc)2-Gb5Cer. Monosialylgalactosylgloboside + CMP-N-acetylneuraminate <=> V3(NeuAc)2-Gb5Cer + CMP (R13175, EC 2.4.3.8). Catalysed by alpha-N-acetylneuraminate alpha-2,8-sialyltransferase (sialyltransferase 8A): st8sia1.
* GM3 <=> GM2. UDP-N-acetyl-D-galactosamine + GM3 <=> UDP + GM2 (R05939, EC 2.4.1.92). Catalysed by (N-Acetylneuraminyl)-galactosylglucosylceramide N-acetylgalactosaminyltransferase: b4galnt1b (135757933), b4galnt1a (135775431).
* GM2 <=> GM1. UDP-D-galactose + GM2 <=> UDP + GM1 (R05941, EC 2.4.1.62). Catalysed by ganglioside galactosyltransferase: b3galt4 (135753288).
* GM1 <=> GD1a. CMP-N-acetylneuraminate + GM1 <=> CMP + GD1a (R05942, EC 2.4.3.2). Catalysed by beta-galactoside alpha-2,3-sialyltransferase (sialyltransferase 4B): st3gal2.
* GD1a <=> GT1a. CMP-N-acetylneuraminate + GD1a <=> CMP + GT1a (R05943, EC 2.4.3.-). Catalysed by alpha-N-acetyl-neuraminate alpha-2,8-sialyltransferase (sialyltransferase 8E): st8sia5.
* GM2 <=> GM1. GM1 + H2O <=> GM2 + D-Galactose (R06010, EC 3.2.1.23). Catalysed by beta-galactosidase: glb1.
* GM3 <=> GM2. GM2 + H2O <=> GM3 + N-Acetyl-D-galactosamine (R06004, EC 3.2.1.52). Catalysed by hexosaminidase: hexb, hexa.
* GD3 <=> GD2. UDP-N-acetyl-D-galactosamine + GD3 <=> UDP + GD2 (R05946, EC 2.4.1.92). Catalysed by (N-Acetylneuraminyl)-galactosylglucosylceramide N-acetylgalactosaminyltransferase: b4galnt1b, b4galnt1a.
* GD2 <=> GD1b. UDP-D-galactose + GD2 <=> UDP + GD1b (R05948, EC 2.4.1.62). Catalysed by ganglioside galactosyltransferase: b3galt4.
* GD1b <=> GT1b. CMP-N-acetylneuraminate + GD1b <=> CMP + GT1b (R05949, EC 2.4.3.2). Catalysed by beta-galactoside alpha-2,3-sialyltransferase (sialyltransferase 4B): st3gal2.
* GT1b <=> GQ1b. CMP-N-acetylneuraminate + GT1b <=> CMP + GQ1b (R05950, EC 2.4.99.-). Catalysed by alpha-N-acetyl-neuraminate alpha-2,8-sialyltransferase (sialyltransferase 8E): st8sia5.
* GT3 <=> GT2. UDP-N-acetyl-D-galactosamine + GT3 <=> UDP + GT2 (R05952, EC 2.4.1.92). Catalysed by (N-Acetylneuraminyl)-galactosylglucosylceramide N-acetylgalactosaminyltransferase: b4galnt1b, b4galnt1a.
* GT2 <=> GT1c. UDP-D-galactose + GT2 <=> UDP + GT1c (R05953, EC 2.4.1.62). Catalysed by ganglioside galactosyltransferase: b3galt4.
* Choline phosphate <=> Choline. Choline phosphate + H2O <=> Choline + Orthophosphate (R06871, EC 3.1.3.75). Catalysed by phosphoethanolamine/phosphocholine phosphatase: phospho1 (135758612).
* Phosphatidylethanolamine <=> Phosphatidate. Phosphatidylethanolamine + H2O <=> Ethanolamine + Phosphatidate (R02051, EC 3.1.4.4). Catalysed by phospholipase D1/2: pld1b, pld2, pld1a; phospholipase D3/4: 135737274, pld3.
* Phosphatidylethanolamine <=> Phosphatidylserine. Phosphatidylethanolamine + L-Serine <=> Phosphatidylserine + Ethanolamine (R07376, EC 2.7.8.29). Catalysed by phosphatidylserine synthase 2: ptdss2 (135787817).
* CDP-diacylglycerol <=> Phosphatidylglycerophosphate. CDP-diacylglycerol + sn-Glycerol 3-phosphate <=> CMP + Phosphatidylglycerophosphate (R01801, EC 2.7.8.5). Catalysed by CDP-diacylglycerol---glycerol-3-phosphate 3-phosphatidyltransferase: pgs1 (135744425).
* CDP-diacylglycerol + Phosphatidylglycerol <=> Cardiolipin. Phosphatidylglycerol + CDP-diacylglycerol <=> Cardiolipin + CMP (R02030, EC 2.7.8.41). Catalysed by cardiolipin synthase (CMP-forming): crls1 (135736799).
* D-Glucose 6-phosphate <=> D-Glucose. ATP + D-Glucose <=> ADP + D-Glucose 6-phosphate (R00299, EC 2.7.1.1, 2.7.1.2). Catalysed by hexokinase: hk2, hkdc1, hk1; glucokinase: gck.
* D-Glucose 6-phosphate <=> D-Glucose. D-Glucose 6-phosphate + H2O <=> D-Glucose + Orthophosphate (R00303, EC 3.1.3.9). Catalysed by glucose-6-phosphatase: g6pc1a.2, g6pc1a.1, g6pc3, g6pc1b.
* D-Glucose 6-phosphate <=> D-Fructose 6-phosphate (R00771, EC 5.3.1.9). Catalysed by glucose-6-phosphate isomerase: gpib, gpia.
* Lactosylceramide <=> Glucosylceramide. Lactosylceramide + H2O <=> Glucosylceramide + D-Galactose (R03355, EC 3.2.1.23). Catalysed by beta-galactosidase: glb1.
* Lactosylceramide <=> GA2. UDP-N-acetyl-D-galactosamine + Lactosylceramide <=> UDP + GA2 (R05938, EC 2.4.1.92). Catalysed by (N-Acetylneuraminyl)-galactosylglucosylceramide N-acetylgalactosaminyltransferase: b4galnt1b, b4galnt1a.
* GA2 <=> Asialo-GM1. UDP-D-galactose + GA2 <=> UDP + Asialo-GM1 (R05956, EC 2.4.1.62). Catalysed by ganglioside galactosyltransferase: b3galt4.
* Asialo-GM1 <=> GM1b. CMP-N-acetylneuraminate + Asialo-GM1 <=> CMP + GM1b (R05957, EC 2.4.3.2). Catalysed by beta-galactoside alpha-2,3-sialyltransferase (sialyltransferase 4B): st3gal2.
* GM1b <=> GD1c. CMP-N-acetylneuraminate + GM1b <=> CMP + GD1c (R05958). Catalysed by alpha-N-acetyl-neuraminate alpha-2,8-sialyltransferase (sialyltransferase 8E): st8sia5.
* Lactosylceramide <=> Lactosylceramide sulfate. 3'-Phosphoadenylyl sulfate + Lactosylceramide <=> Adenosine 3',5'-bisphosphate + Lactosylceramide sulfate (R12960, EC 2.8.2.11). Catalysed by galactosylceramide sulfotransferase: gal3st1a, gal3st1b.
* Lactosylceramide sulfate <=> Gangliotriaosylceramide-II3 sulfate. UDP-N-acetyl-D-galactosamine + Lactosylceramide sulfate <=> UDP + Gangliotriaosylceramide-II3 sulfate (R12962, EC 2.4.1.92). Catalysed by (N-Acetylneuraminyl)-galactosylglucosylceramide N-acetylgalactosaminyltransferase: b4galnt1b, b4galnt1a.
* Lactosylceramide sulfate <=> Gangliotriaosylceramide-II3 sulfate. Gangliotriaosylceramide-II3 sulfate + H2O <=> Lactosylceramide sulfate + N-Acetyl-D-galactosamine (R12963, EC 3.2.1.52). Catalysed by hexosaminidase: hexb, hexa.
* Lactosylceramide <=> Lactosylceramide sulfate. Lactosylceramide sulfate + H2O <=> Lactosylceramide + Sulfate (R12961, EC 3.1.6.8). Catalysed by arylsulfatase A: arsa.
* Glutathione <=> Cys-Gly. Glutathione + H2O <=> Cys-Gly + L-Glutamate (R00494, EC 3.4.19.13). Catalysed by gamma-glutamyltranspeptidase / glutathione hydrolase: ggt6 (135748805), 135772987; gamma-glutamyltranspeptidase / glutathione hydrolase / leukotriene-C4 hydrolase: ggt1a (135730067), ggt1b (135739390), ggt5a (135741461), ggt5b (135743801), 135752283, 135760459.
* Cys-Gly <=> Glycine + L-Cysteine. Cys-Gly + H2O <=> L-Cysteine + Glycine (R00899, EC 3.4.11.1, 3.4.11.2). Catalysed by leucyl aminopeptidase: 135729609; aminopeptidase N: anpepa (135783471), 135787728; cytosol aminopeptidase: lap3 (135735531).
* Glutathione <=> (5-L-Glutamyl)-L-amino acid. Glutathione + L-Amino acid <=> Cys-Gly + (5-L-Glutamyl)-L-amino acid (R01262, EC 2.3.2.2). Catalysed by gamma-glutamyltranspeptidase / glutathione hydrolase: ggt6, 135772987; gamma-glutamyltranspeptidase / glutathione hydrolase / leukotriene-C4 hydrolase: ggt1a, ggt1b, ggt5a, ggt5b, 135752283, 135760459.
* (5-L-Glutamyl)-L-amino acid <=> 5-Oxoproline. (5-L-Glutamyl)-L-amino acid <=> 5-Oxoproline + L-Amino acid (R03749, EC 4.3.2.9). Catalysed by gamma-glutamylcyclotransferase: ggctb, ggcta.
* Glutathione <=> R-S-Glutathione. RX + Glutathione <=> Halide + R-S-Glutathione (R03522, EC 2.5.1.18). Catalysed by glutathione S-transferase kappa 1: gstk1 (135788875); glutathione S-transferase P: 135720289, gstp1.2 (135745595), 135745631; glutathione transferase: lancl1 (135735694).
* R-S-Glutathione <=> R-S-Cysteinylglycine. R-S-Glutathione + H2O <=> R-S-Cysteinylglycine + L-Glutamate (R03916, EC 2.3.2.2). Catalysed by gamma-glutamyltranspeptidase / glutathione hydrolase: ggt6, 135772987; gamma-glutamyltranspeptidase / glutathione hydrolase / leukotriene-C4 hydrolase: ggt1a, ggt1b, ggt5a, ggt5b, 135752283, 135760459.
* R-S-Cysteinylglycine <=> S-Substituted L-cysteine. R-S-Cysteinylglycine + H2O <=> S-Substituted L-cysteine + Glycine (R04951, EC 3.4.11.1, 3.4.11.2). Catalysed by leucyl aminopeptidase: 135729609; aminopeptidase N: anpepa, 135787728; cytosol aminopeptidase: lap3.
* S-Substituted L-cysteine <=> S-Substituted N-acetyl-L-cysteine. Acetyl-CoA + S-Substituted L-cysteine <=> CoA + S-Substituted N-acetyl-L-cysteine (R04950, EC 2.3.1.80). Catalysed by N-acetyltransferase 8: 135769836.
* Glutathione disulfide <=> Glutathione. 2 Glutathione + NADP+ <=> Glutathione disulfide + NADPH + H+ (R00115, EC 1.8.1.7). Catalysed by glutathione reductase (NADPH): gsr (135758254).
* Glutathione <=> 5-Oxoproline + Cys-Gly. Glutathione <=> Cys-Gly + 5-Oxoproline (R11861, EC 4.3.2.7). Catalysed by glutathione-specific gamma-glutamylcyclotransferase: chac2 (135720295), chac1 (135738803).
* Glutathione disulfide <=> Glutathione. Hydrogen peroxide + 2 Glutathione <=> Glutathione disulfide + 2 H2O (R00274, EC 1.11.1.9). Catalysed by glutathione peroxidase: gpx1a (135718745), gpx3 (135720432), gpx8 (135729628), gpx9 (135743079), gpx7 (135750255), gpx1b (135770142), gpx2 (135778313).
* Glutathione disulfide <=> Glutathione. Insulin + 2 Glutathione <=> Reduced insulin + Glutathione disulfide (R02824, EC 1.8.4.2). Catalysed by protein-disulfide reductase (glutathione): txndc12 (135750753).
* Glutathione disulfide <=> Glutathione. Lipid hydroperoxide + 2 Glutathione <=> Lipid + Glutathione disulfide + 2 H2O (R03167, EC 1.11.1.12). Catalysed by phospholipid-hydroperoxide glutathione peroxidase: gpx4b (135744321).
* Glutathione disulfide <=> Glutathione. Protein dithiol + Glutathione disulfide <=> Protein disulfide + 2 Glutathione (R03915, EC 1.8.4.2). Catalysed by protein-disulfide reductase (glutathione): txndc12.
* Glutathione disulfide <=> Glutathione. 2 Glutathione + ROOH <=> Glutathione disulfide + H2O + ROH (R12578, EC 1.11.1.27). Catalysed by peroxiredoxin 6: prdx6.
* Lc4Cer <=> 3'-isoLM1. CMP-N-acetylneuraminate + Lc4Cer <=> CMP + 3'-isoLM1 (R06153, EC 2.4.3.6). Catalysed by N-acetyllactosaminide alpha-2,3-sialyltransferase (sialyltransferase 6): st3gal3b (135766661), st3gal3a (135783204); beta-galactoside alpha-2,3-sialyltransferase (sialyltransferase 4C): st3gal4 (135769799).
* Paragloboside <=> nLc5Cer. UDP-N-acetyl-D-glucosamine + Paragloboside <=> UDP + nLc5Cer (R05975, EC 2.4.1.149). Catalysed by N-acetyllactosaminide beta-1,3-N-acetylglucosaminyltransferase: b3gnt2b (135737400), 135752559, 135776880, b3gnt2a (135785727).
* nLc5Cer <=> nLc6Cer. UDP-D-galactose + nLc5Cer <=> UDP + nLc6Cer (R06033, EC 2.4.1.-). Catalysed by beta-1,4-galactosyltransferase 1: b4galt1l, b4galt1; beta-1,4-galactosyltransferase 3: b4galt3, 135789042; beta-1,4-galactosyltransferase 4: b4galt4.
* IV2Fuc-nLc4Cer <=> III3,IV2Fuc-nLc4Cer. GDP-L-fucose + IV2Fuc-nLc4Cer <=> GDP + III3,IV2Fuc-nLc4Cer (R06095, EC 2.4.1.152). Catalysed by 4-galactosyl-N-acetylglucosaminide 3-alpha-L-fucosyltransferase: 135727351, 135729973.
* Paragloboside <=> III3Fuc-nLc4Cer. GDP-L-fucose + Paragloboside <=> GDP + III3Fuc-nLc4Cer (R06025, EC 2.4.1.152). Catalysed by 4-galactosyl-N-acetylglucosaminide 3-alpha-L-fucosyltransferase: 135727351, 135729973.
* L-Fucose <=> L-Fucono-1,5-lactone. L-Fucose + NAD+ <=> L-Fucono-1,5-lactone + NADH + H+ (R08926, EC 1.1.1.122). Catalysed by D-threo-aldose 1-dehydrogenase: hsd17b14.
* Dolichyl diphosphate <=> Dolichyl phosphate. Dolichyl diphosphate + H2O <=> Dolichyl phosphate + Orthophosphate (R01004, EC 3.6.1.43). Catalysed by dolichyldiphosphatase: dolpp1 (135721493).
* Peptide <=> L-Proline. Peptide + H2O <=> L-Proline + Peptide (R00135, EC 3.4.11.5). Catalysed by cytosol aminopeptidase: lap3.
* Pyridoxal <=> Pyridoxal phosphate. Pyridoxal phosphate + H2O <=> Pyridoxal + Orthophosphate (R00173, EC 3.1.3.74). Catalysed by pyridoxal phosphatase: pdxp; pyridoxal phosphate phosphatase PHOSPHO2: phospho2.
* P1,P3-Bis(5'-adenosyl) triphosphate <=> ADP. P1,P3-Bis(5'-adenosyl) triphosphate + H2O <=> ADP + AMP (R00187, EC 3.6.1.29). Catalysed by bis(5'-adenosyl)-triphosphatase: 135719187; ectonucleotide pyrophosphatase/phosphodiesterase family member 4: enpp4 (135736202).
* 4-Hydroxy-2-oxoglutarate <=> Glyoxylate. 4-Hydroxy-2-oxoglutarate <=> Pyruvate + Glyoxylate (R00470, EC 4.1.3.16). Catalysed by 4-hydroxy-2-oxoglutarate aldolase: hoga1.
* L-Asparagine <=> L-Aspartate. L-Asparagine + H2O <=> L-Aspartate + Ammonia (R00485, EC 3.5.1.1). Catalysed by L-asparaginase / beta-aspartyl-peptidase: asrgl1 (135786993), 135787095.
* L-Asparagine <=> L-Aspartate. ATP + L-Aspartate + L-Glutamine + H2O <=> AMP + Diphosphate + L-Asparagine + L-Glutamate (R00578, EC 6.3.5.4). Catalysed by asparagine synthase (glutamine-hydrolysing): asns (135783261).
* ITP <=> IDP. ITP + H2O <=> IDP + Orthophosphate (R00719, EC 3.6.1.5). Catalysed by apyrase: entpd3, entpd1, entpd8.
* IDP <=> IMP. IDP + H2O <=> IMP + Orthophosphate (R00961, EC 3.6.1.5, 3.6.1.6, 3.6.1.64). Catalysed by apyrase: entpd3, entpd1, entpd8; ectonucleoside triphosphate diphosphohydrolase 5/6: entpd6, entpd5a; soluble calcium-activated nucleotidase 1: cant1b, cant1a; ectonucleoside triphosphate diphosphohydrolase 4: entpd4; U8 snoRNA-decapping enzyme: 135775662.
* ITP <=> IMP. ITP + H2O <=> IMP + Diphosphate (R00720, EC 3.6.1.66). Catalysed by XTP/dITP diphosphohydrolase: itpa.
* ITP <=> IDP. ATP + IDP <=> ADP + ITP (R00722, EC 2.7.4.6). Catalysed by nucleoside-diphosphate kinase: nme7, nme2a, nme6, nme4, nme3, 135780002; adenylate/nucleoside-diphosphate kinase: ak9.
* Ethanol <=> Acetaldehyde. Ethanol + NADP+ <=> Acetaldehyde + NADPH + H+ (R00746, EC 1.1.1.2). Catalysed by alcohol dehydrogenase (NADP+): akr1a1b, akr1a1a.
* Ethanol <=> Acetaldehyde. Ethanol + NAD+ <=> Acetaldehyde + NADH + H+ (R00754, EC 1.1.1.1). Catalysed by S-(hydroxymethyl)glutathione dehydrogenase / alcohol dehydrogenase: 135757881, adh5l, 135787224.
* D-Sorbitol <=> D-Fructose. D-Sorbitol + NAD+ <=> D-Fructose + NADH + H+ (R00875, EC 1.1.1.14). Catalysed by L-iditol 2-dehydrogenase: sord.
* P1,P4-Bis(5'-uridyl) tetraphosphate <=> UTP. P1,P4-Bis(5'-uridyl) tetraphosphate + H2O <=> UTP + UMP (R00969, EC 3.6.1.17). Catalysed by bis(5'-nucleosidyl)-tetraphosphatase: nudt2.
* Dolichyl phosphate D-mannose <=> GDP-mannose + Dolichyl phosphate. GDP-mannose + Dolichyl phosphate <=> GDP + Dolichyl phosphate D-mannose (R01009, EC 2.4.1.83). Catalysed by dolichol-phosphate mannosyltransferase: dpm1 (135775603); dolichol phosphate-mannose biosynthesis regulatory protein: 135732088, dpm2; dolichol-phosphate mannosyltransferase subunit 3: dpm3 (135776757).
* D-Ribose <=> D-Ribose 5-phosphate. ATP + D-Ribose <=> ADP + D-Ribose 5-phosphate (R01051, EC 2.7.1.15). Catalysed by ribokinase: rbks (135778239).
* ADP-ribose <=> D-Ribose 5-phosphate. ADP-ribose + H2O <=> AMP + D-Ribose 5-phosphate (R01054, EC 3.6.1.13, 3.6.1.53). Catalysed by manganese-dependent ADP-ribose/CDP-alcohol diphosphatase: adprm (135734670); ADP-ribose diphosphatase / 8-oxo-dGDP phosphatase / ADP-D-ribose pyrophosphorylase: nudt5 (135747063); ADP-ribose diphosphatase: nudt9 (135769947).
* Histamine <=> L-Histidine. L-Histidine <=> Histamine + CO2 (R01167, EC 4.1.1.22). Catalysed by histidine decarboxylase: 135739881, hdc (135773941).
* P1,P4-Bis(5'-guanosyl) tetraphosphate <=> GTP. P1,P4-Bis(5'-guanosyl) tetraphosphate + H2O <=> GTP + GMP (R01232, EC 3.6.1.17). Catalysed by bis(5'-nucleosidyl)-tetraphosphatase: nudt2.
* 2-Oxosuccinamate <=> Oxaloacetate. 2-Oxosuccinamate + H2O <=> Oxaloacetate + Ammonia (R00348, EC 3.5.1.3). Catalysed by omega-amidase: nit2.
* Acyl-[acyl-carrier protein] <=> trans-2,3-Dehydroacyl-[acyl-carrier protein]. Acyl-[acyl-carrier protein] + NADP+ <=> trans-2,3-Dehydroacyl-[acyl-carrier protein] + NADPH + H+ (R01404, EC 1.3.1.-). Catalysed by fatty acid synthase, animal type: fasn; mitochondrial enoyl-[acyl-carrier protein] reductase / trans-2-enoyl-CoA reductase: mecr, 135750069.
* D-Xylose <=> D-Xylonolactone. D-Xylose + NADP+ <=> D-Xylonolactone + NADPH + H+ (R01430, EC 1.1.1.179). Catalysed by dihydrodiol dehydrogenase / D-xylose 1-dehydrogenase (NADP): dhdh.2 (135739843).
* D-Xylose <=> Xylitol. Xylitol + NADP+ <=> D-Xylose + NADPH + H+ (R01431, EC 1.1.1.21). Catalysed by aldehyde reductase: akr1b1.2.
* Cob(I)alamin <=> Cobamide coenzyme. ATP + Cob(I)alamin <=> Triphosphate + Cobamide coenzyme (R01492, EC 2.5.1.17). Catalysed by cob(I)alamin adenosyltransferase: mmab.
* Deoxycytidine <=> dCMP. dCMP + H2O <=> Deoxycytidine + Orthophosphate (R01664, EC 3.1.3.5, 3.1.3.89). Catalysed by 5'-nucleotidase: 135734628, nt5c1bb, nt5c1ab, nt5c2l1, nt5c1aa, 135781603, nt5c1ba, nt5c2a, 135787562; 5'-deoxynucleotidase: hddc2; 5'-nucleotidase: nt5e.
* Deoxycytidine <=> dCMP. ATP + Deoxycytidine <=> ADP + dCMP (R01666, EC 2.7.1.74). Catalysed by deoxycitidine/deoxyadenosine/deoxyguanosine kinase: dck, 135776878.
* Butanoic acid <=> Butanoyl-CoA. ATP + Butanoic acid + CoA <=> AMP + Diphosphate + Butanoyl-CoA (R01176, EC 6.2.1.2). Catalysed by medium-chain acyl-CoA synthetase: acsm3 (135744119).
* Pyridoxal <=> Pyridoxamine. Pyridoxamine + H2O + Oxygen <=> Pyridoxal + Ammonia + Hydrogen peroxide (R01710, EC 1.4.3.5). Catalysed by pyridoxamine 5'-phosphate oxidase: pnpo.
* Pyridoxal <=> Pyridoxine. Pyridoxine + Oxygen <=> Pyridoxal + Hydrogen peroxide (R01711, EC 1.4.3.5). Catalysed by pyridoxamine 5'-phosphate oxidase: pnpo.
* (R)-S-Lactoylglutathione <=> (R)-Lactate. (R)-S-Lactoylglutathione + H2O <=> Glutathione + (R)-Lactate (R01736, EC 3.1.2.6). Catalysed by hydroxyacylglutathione hydrolase: hagh (135734046).
* D-Sorbitol <=> alpha-D-Glucose. D-Sorbitol + NADP+ <=> alpha-D-Glucose + NADPH + H+ (R01787, EC 1.1.1.21). Catalysed by aldehyde reductase: akr1b1.2.
* Sedoheptulose <=> Sedoheptulose 7-phosphate. ATP + Sedoheptulose <=> ADP + Sedoheptulose 7-phosphate (R01844, EC 2.7.1.14). Catalysed by sedoheptulokinase: shpk (135748797).
* D-Glucosamine <=> D-Glucosamine 6-phosphate. ATP + D-Glucosamine <=> ADP + D-Glucosamine 6-phosphate (R01961, EC 2.7.1.1). Catalysed by hexokinase: hk2, hkdc1, hk1.
* Histamine <=> Imidazole-4-acetaldehyde. Histamine + Oxygen + H2O <=> Imidazole-4-acetaldehyde + Ammonia + Hydrogen peroxide (R02150, EC 1.4.3.22). Catalysed by diamine oxidase: aoc1.
* Imidazole-4-acetaldehyde <=> Imidazole-4-acetate. Imidazole-4-acetaldehyde + NAD+ + H2O <=> Imidazole-4-acetate + NADH + H+ (R04065, EC 1.2.1.3). Catalysed by aldehyde dehydrogenase (NAD+): aldh16a1, aldh3a2a, aldh3a1, 135774163, aldh3a2b; aldehyde dehydrogenase family 9 member A1: aldh9a1a.1, 135729294, aldh9a1b; aldehyde dehydrogenase family 7 member A1: aldh7a1.
* Histamine <=> N-Methylhistamine. S-Adenosyl-L-methionine + Histamine <=> S-Adenosyl-L-homocysteine + N-Methylhistamine (R02155, EC 2.1.1.8). Catalysed by histamine N-methyltransferase: 135731058, 135731060, 135731061, 135731065, 135731066, 135771830, 135782474, 135782475.
* N-Methylhistamine <=> Methylimidazole acetaldehyde. N-Methylhistamine + H2O + Oxygen <=> Methylimidazole acetaldehyde + Ammonia + Hydrogen peroxide (R04674, EC 1.4.3.22, 1.4.3.4). Catalysed by monoamine oxidase: maoa, 135779687; diamine oxidase: aoc1.
* Methylimidazole acetaldehyde <=> Methylimidazoleacetic acid. Methylimidazole acetaldehyde + NAD+ + H2O <=> Methylimidazoleacetic acid + NADH + H+ (R04996, EC 1.2.1.5). Catalysed by aldehyde dehydrogenase (NAD(P)+): aldh3b1.
* 5alpha-Pregnane-3,20-dione <=> Progesterone. 5alpha-Pregnane-3,20-dione + NADP+ <=> Progesterone + NADPH + H+ (R02208, EC 1.3.1.22). Catalysed by 3-oxo-5-alpha-steroid 4-dehydrogenase 1: srd5a1; 3-oxo-5-alpha-steroid 4-dehydrogenase 2: srd5a2a, srd5a2b; 3-oxo-5-alpha-steroid 4-dehydrogenase 3 / polyprenol reductase: srd5a3.
* Prostaglandin H2 <=> Prostaglandin G2. Prostaglandin H2 + Acceptor + H2O <=> Prostaglandin G2 + Reduced acceptor (R00073, EC 1.14.99.1). Catalysed by prostaglandin-endoperoxide synthase 1: ptgs1 (135774324); prostaglandin-endoperoxide synthase 2: ptgs2b (135738117), ptgs2a (135766723).
* Prostaglandin G2 <=> Arachidonate. Arachidonate + 2 Oxygen <=> Prostaglandin G2 (R01590, EC 1.14.99.1). Catalysed by prostaglandin-endoperoxide synthase 1: ptgs1; prostaglandin-endoperoxide synthase 2: ptgs2b, ptgs2a.
* Arachidonate <=> Phosphatidylcholine. Phosphatidylcholine + H2O <=> 1-Acyl-sn-glycero-3-phosphocholine + Arachidonate (R01317, EC 3.1.1.4). Catalysed by secretory phospholipase A2: pla2g12b, pla2g12a, pla2g1b, pla2g3, pla2g10, proca1, 135779675; cytosolic phospholipase A2: 135727169, 135727175, 135732777, 135749650, pla2g4aa, 135786519; HRAS-like suppressor 3: 135759121.
* Arachidonate <=> 12(S)-HPETE. Arachidonate + Oxygen <=> 12(S)-HPETE (R01596, EC 1.13.11.31). Catalysed by arachidonate 12-lipoxygenase: alox12 (135730838).
* 12(S)-HPETE <=> Hepoxilin A3 (R07039, EC 5.4.4.7). Catalysed by hydroperoxy icosatetraenoate dehydratase/isomerase: 135776344.
* 12(S)-HPETE <=> Hepoxilin B3 (R07040, EC 5.4.4.7). Catalysed by hydroperoxy icosatetraenoate dehydratase/isomerase: 135776344.
* 14,15-EET <=> 14,15-DHET. 14,15-EET + H2O <=> 14,15-DHET (R07108, EC 3.3.2.10). Catalysed by soluble epoxide hydrolase / lipid-phosphate phosphatase: ephx2.
* 11,12-EET <=> 11,12-DHET. 11,12-EET + H2O <=> 11,12-DHET (R07109, EC 3.3.2.10). Catalysed by soluble epoxide hydrolase / lipid-phosphate phosphatase: ephx2.
* 8,9-EET <=> 8,9-DHET. 8,9-EET + H2O <=> 8,9-DHET (R07110, EC 3.3.2.10). Catalysed by soluble epoxide hydrolase / lipid-phosphate phosphatase: ephx2.
* 5,6-EET <=> 5,6-DHET. 5,6-EET + H2O <=> 5,6-DHET (R07111, EC 3.3.2.10). Catalysed by soluble epoxide hydrolase / lipid-phosphate phosphatase: ephx2.
* Prostaglandin H2 <=> Prostaglandin I2 (R02267, EC 5.3.99.4). Catalysed by prostacyclin synthase: ptgis (135770082).
* Thromboxane A2 <=> Prostaglandin H2. Prostaglandin H2 <=> Thromboxane A2 (R02268, EC 5.3.99.5). Catalysed by thromboxane-A synthase: tbxas1 (135773738).
* Nicotinamide-beta-riboside <=> Nicotinamide. Nicotinamide-beta-riboside + Orthophosphate <=> Nicotinamide + alpha-D-Ribose 1-phosphate (R02294, EC 2.4.2.1). Catalysed by purine-nucleoside phosphorylase: pnp4a, pnp5b, pnp6, 135773212, pnp5a, pnp4b.
* Nicotinamide-beta-riboside <=> Nicotinamide D-ribonucleotide. Nicotinamide D-ribonucleotide + H2O <=> Nicotinamide-beta-riboside + Orthophosphate (R02323, EC 3.1.3.5). Catalysed by 5'-nucleotidase: 135734628, nt5c1bb, nt5c1ab, nt5c2l1, nt5c1aa, 135781603, nt5c1ba, nt5c2a, 135787562; 5'-nucleotidase: nt5e.
* Nicotinamide D-ribonucleotide <=> NAD+. NAD+ + H2O <=> AMP + Nicotinamide D-ribonucleotide (R00103, EC 3.6.1.22, 3.6.1.9). Catalysed by ectonucleotide pyrophosphatase/phosphodiesterase family member 1/3: enpp1, 135773772; NAD+ diphosphatase: nudt12, nudt13.
* Nicotinamide D-ribonucleotide <=> NAD+. ATP + Nicotinamide D-ribonucleotide <=> Diphosphate + NAD+ (R00137, EC 2.7.7.1, 2.7.7.18). Catalysed by nicotinamide mononucleotide adenylyltransferase: nmnat3, nmnat2, rbp7a.
* Nicotinamide D-ribonucleotide <=> Nicotinamide. Nicotinamide D-ribonucleotide + Diphosphate <=> Nicotinamide + 5-Phospho-alpha-D-ribose 1-diphosphate (R01271, EC 2.4.2.12). Catalysed by nicotinamide phosphoribosyltransferase: nampt2 (135718998), nampt1 (135758796).
* Nicotinamide-beta-riboside <=> Nicotinamide D-ribonucleotide. ATP + Nicotinamide-beta-riboside <=> ADP + Nicotinamide D-ribonucleotide (R02324, EC 2.7.1.22). Catalysed by nicotinamide/nicotinate riboside kinase: 135722559, mibp, nmrk1, nmrk2, mibp2.
* Bilirubin <=> Bilirubin beta-diglucuronide. 2 UDP-glucuronate + Bilirubin <=> 2 UDP + Bilirubin beta-diglucuronide (R02389, EC 2.4.1.17). Catalysed by glucuronosyltransferase: 135731064, 135731070, 135732705, 135732706, ugt5f1, 135774161, 135781482, ugt5a5.
* Bilirubin <=> Biliverdin. Bilirubin + NAD+ <=> Biliverdin + NADH + H+ (R02391, EC 1.3.1.24). Catalysed by biliverdin reductase: blvra (135767117); biliverdin reductase / flavin reductase: blvrb (135773344).
* Bilirubin <=> Biliverdin. Bilirubin + NADP+ <=> Biliverdin + NADPH + H+ (R02393, EC 1.3.1.24). Catalysed by biliverdin reductase: blvra; biliverdin reductase / flavin reductase: blvrb.
* Cysteamine <=> Hypotaurine. Cysteamine + Oxygen <=> Hypotaurine (R02467, EC 1.13.11.19). Catalysed by cysteamine dioxygenase: adoa (135739490), adob (135778139).
* Deoxycytidine <=> Deoxyuridine. Deoxycytidine + H2O <=> Deoxyuridine + Ammonia (R02485, EC 3.5.4.5). Catalysed by cytidine deaminase: cdab, cdaa.
* Deoxyuridine <=> dUMP. ATP + Deoxyuridine <=> ADP + dUMP (R02099, EC 2.7.1.21). Catalysed by thymidine kinase: tk1, tk2.
* Deoxyuridine <=> dUMP. dUMP + H2O <=> Deoxyuridine + Orthophosphate (R02102, EC 3.1.3.5, 3.1.3.89). Catalysed by 5'-nucleotidase: 135734628, nt5c1bb, nt5c1ab, nt5c2l1, nt5c1aa, 135781603, nt5c1ba, nt5c2a, 135787562; 5'-deoxynucleotidase: hddc2; 5'-nucleotidase: nt5e.
* Deoxyuridine <=> Uracil. Deoxyuridine + Orthophosphate <=> Uracil + 2-Deoxy-D-ribose 1-phosphate (R02484, EC 2.4.2.3, 2.4.2.4, 2.4.2.1). Catalysed by uridine phosphorylase: upp1; thymidine phosphorylase: tymp; purine-nucleoside phosphorylase: pnp4a, pnp5b, pnp6, 135773212, pnp5a, pnp4b.
* (R)-Lactaldehyde <=> Methylglyoxal. (R)-Lactaldehyde + NAD+ <=> Methylglyoxal + NADH + H+ (R02527, EC 1.1.1.79). Catalysed by glyoxylate/hydroxypyruvate reductase: grhpra, grhprb.
* (R)-S-Lactoylglutathione <=> Methylglyoxal. (R)-S-Lactoylglutathione <=> Glutathione + Methylglyoxal (R02530, EC 4.4.1.5). Catalysed by lactoylglutathione lyase: glo1 (135786636).
* Prostaglandin F2alpha <=> Prostaglandin E2. Prostaglandin F2alpha + NADP+ <=> Prostaglandin E2 + NADPH + H+ (R02581, EC 1.1.1.184, 1.1.1.189). Catalysed by carbonyl reductase 1: 135760573, cbr1l, cbr1.
* Prostaglandin E2 <=> Prostaglandin H2. Prostaglandin H2 <=> Prostaglandin E2 (R02265, EC 5.3.99.3). Catalysed by microsomal prostaglandin-E synthase 2: ptgesl (135729523); microsomal prostaglandin-E synthase 1: ptges (135782938); cytosolic prostaglandin-E synthase: ptges3b (135772825), ptges3a (135775459).
* N-Trimethyl-2-aminoethylphosphonate <=> CMP-N-trimethyl-2-aminoethylphosphonate. CTP + N-Trimethyl-2-aminoethylphosphonate <=> Diphosphate + CMP-N-trimethyl-2-aminoethylphosphonate (R02590, EC 2.7.7.15). Catalysed by choline-phosphate cytidylyltransferase: pcyt1ba, pcyt1aa, pcyt1bb.
* CMP-N-trimethyl-2-aminoethylphosphonate <=> Diacylglyceryl-N-trimethyl-2-aminoethylphosphonate. CMP-N-trimethyl-2-aminoethylphosphonate + 1,2-Diacyl-sn-glycerol <=> CMP + Diacylglyceryl-N-trimethyl-2-aminoethylphosphonate (R04922, EC 2.7.8.2). Catalysed by diacylglycerol cholinephosphotransferase: chpt1; choline/ethanolamine phosphotransferase: cept1b, cept1a.
* beta-D-Fructose 2,6-bisphosphate <=> beta-D-Fructose 6-phosphate. beta-D-Fructose 2,6-bisphosphate + H2O <=> beta-D-Fructose 6-phosphate + Orthophosphate (R02731, EC 3.1.3.46). Catalysed by 6-phosphofructo-2-kinase / fructose-2,6-biphosphatase 3: pfkfb3 (135760598); fructose-2,6-bisphosphatase: tigarb (135746983), tigara (135781323).
* beta-D-Fructose 6-phosphate <=> alpha-D-Glucose 6-phosphate. alpha-D-Glucose 6-phosphate <=> beta-D-Fructose 6-phosphate (R02740, EC 5.3.1.9). Catalysed by glucose-6-phosphate isomerase: gpib, gpia.
* 2-Deoxy-D-ribose 1-phosphate <=> 2-Deoxy-D-ribose 5-phosphate (R02749, EC 5.4.2.7). Catalysed by phosphoglucomutase / phosphopentomutase: pgm2.
* 2-Deoxy-D-ribose 5-phosphate <=> D-Glyceraldehyde 3-phosphate. 2-Deoxy-D-ribose 5-phosphate <=> D-Glyceraldehyde 3-phosphate + Acetaldehyde (R01066, EC 4.1.2.4). Catalysed by deoxyribose-phosphate aldolase: dera (135779152).
* 2-Deoxy-D-ribose 5-phosphate <=> Deoxyribose. 2-Deoxy-D-ribose 5-phosphate + ADP <=> Deoxyribose + ATP (R02750, EC 2.7.1.15). Catalysed by ribokinase: rbks.
* 3-Oxoacyl-[acyl-carrier protein] <=> (3R)-3-Hydroxyacyl-[acyl-carrier protein]. (3R)-3-Hydroxyacyl-[acyl-carrier protein] + NADP+ <=> 3-Oxoacyl-[acyl-carrier protein] + NADPH + H+ (R02767, EC 1.1.1.-). Catalysed by carbonyl reductase 4 / 3-oxoacyl-[acyl-carrier protein] reductase beta subunit: cbr4.
* (3R)-3-Hydroxyacyl-[acyl-carrier protein] <=> trans-2,3-Dehydroacyl-[acyl-carrier protein]. (3R)-3-Hydroxyacyl-[acyl-carrier protein] <=> trans-2,3-Dehydroacyl-[acyl-carrier protein] + H2O (R10208, EC 4.2.1.-). Catalysed by 3-hydroxyacyl-thioester dehydratase, animal type: 135724460.

Name of this pathway: Metabolic pathways - Paramisgurnus dabryanus (large-scale loach)
KEGG pathway pdab01100
